# 2-Oxocarboxylic acid metabolism - Chlamydia trachomatis E/SW3
KEGG pathway ces01210
Organism: Chlamydia trachomatis E/SW3 (Prokaryotes > Bacteria > Chlamydiota > Chlamydia)
Genes are placed on KEGG's reference pathway by orthology. The organism may not use every step.
Class: Pathway map

2-Oxocarboxylic acids, also called 2-oxo acids and alpha-keto acids, are the most elementary set of metabolites that includes pyruvate (2-oxopropanoate), 2-oxobutanoate, oxaloacetate (2-oxosuccinate) and 2-oxoglutarate. This diagram illustrates the architecture of chain extension and modification reaction modules for 2-oxocarboxylic acids. The chain extension module RM001 is a tricarboxylic pathway where acetyl-CoA derived carbon is used to extend the chain length by one. The chain modification modules RM002 (including RM032) and RM033, together with a reductive amination step (RC00006 or RC00036), generate basic and branched-chain amino acids, respectively. The modification module RM030 is used in the biosynthesis of glucosinolates, a class of plant secondary metabolites, for conversion to oxime followed by addition of thio-glucose moiety. Furthermore, the chain extension from 2-oxoadipate to 2-oxosuberate is followed by coenzyme B biosynthesis in methonogenic archaea.

Reactions:
  L-Aspartate => 4-Phospho-L-aspartate. ATP + L-Aspartate <=> ADP + 4-Phospho-L-aspartate (R00480, EC 2.7.2.4). Catalysed by aspartate kinase: lysC (ESW3_3671).
  4-Phospho-L-aspartate => L-Aspartate 4-semialdehyde. L-Aspartate 4-semialdehyde + Orthophosphate + NADP+ <=> 4-Phospho-L-aspartate + NADPH + H+ (R02291, EC 1.2.1.11). Catalysed by aspartate-semialdehyde dehydrogenase: asd (ESW3_3681).
  Links 2-Oxoglutarate + L-Phenylalanine and L-Glutamate + Phenylpyruvate. L-Phenylalanine + 2-Oxoglutarate <=> Phenylpyruvate + L-Glutamate (R00694, EC 2.6.1.1). Catalysed by aspartate aminotransferase: aspC (ESW3_6481).
  Links 2-Oxoglutarate + L-Tyrosine and L-Glutamate + 3-(4-Hydroxyphenyl)pyruvate. L-Tyrosine + 2-Oxoglutarate <=> 3-(4-Hydroxyphenyl)pyruvate + L-Glutamate (R00734, EC 2.6.1.1). Catalysed by aspartate aminotransferase: aspC.
  2-Oxoglutarate => Succinyl-CoA. 2-Oxoglutarate + CoA + NAD+ <=> Succinyl-CoA + CO2 + NADH + H+ (R08549, EC 1.2.1.105). Catalysed by 2-oxoglutarate dehydrogenase E1 component: sucA (ESW3_0551); dihydrolipoyl dehydrogenase: lpdA (ESW3_5671); 2-oxoglutarate dehydrogenase E2 component (dihydrolipoamide succinyltransferase): sucB (ESW3_0561), sucB_1 (ESW3_4061).
  2-Oxoadipate => Glutaryl-CoA. 2-Oxoadipate + CoA + NAD+ <=> Glutaryl-CoA + CO2 + NADH + H+ (R01933, EC 1.2.1.-). Catalysed by dihydrolipoyl dehydrogenase: lpdA; 2-oxoglutarate dehydrogenase E2 component (dihydrolipoamide succinyltransferase): sucB, sucB_1.
  Pyruvate => Acetyl-CoA. Pyruvate + CoA + NAD+ <=> Acetyl-CoA + CO2 + NADH + H+ (R00209, EC 1.2.1.104). Catalysed by pyruvate dehydrogenase E1 component subunit alpha: pdhA (ESW3_2471); pyruvate dehydrogenase E1 component subunit beta: pdhB (ESW3_2481); dihydrolipoyl dehydrogenase: lpdA; pyruvate dehydrogenase E2 component (dihydrolipoyllysine-residue acetyltransferase): pdhC (ESW3_2491).
  3-Methyl-2-oxobutanoic acid => 2-Methylpropanoyl-CoA. 3-Methyl-2-oxobutanoic acid + CoA + NAD+ <=> 2-Methylpropanoyl-CoA + CO2 + NADH + H+ (R01210, EC 1.2.1.25). Catalysed by dihydrolipoyl dehydrogenase: lpdA; 2-oxoisovalerate dehydrogenase E1 component: ESW3_3451.
  (S)-3-Methyl-2-oxopentanoic acid => (S)-2-Methylbutanoyl-CoA. (S)-3-Methyl-2-oxopentanoic acid + CoA + NAD+ <=> (S)-2-Methylbutanoyl-CoA + CO2 + NADH + H+ (R03171, EC 1.2.1.25). Catalysed by dihydrolipoyl dehydrogenase: lpdA; 2-oxoisovalerate dehydrogenase E1 component: ESW3_3451.
  Oxaloacetate <=> L-Aspartate. L-Aspartate + 2-Oxoglutarate <=> Oxaloacetate + L-Glutamate (R00355, EC 2.6.1.1). Catalysed by aspartate aminotransferase: aspC.
  4-Methyl-2-oxopentanoate => 3-Methylbutanoyl-CoA. 4-Methyl-2-oxopentanoate + CoA + NAD+ <=> 3-Methylbutanoyl-CoA + CO2 + NADH + H+ (R01651, EC 1.2.1.25). Catalysed by dihydrolipoyl dehydrogenase: lpdA; 2-oxoisovalerate dehydrogenase E1 component: ESW3_3451.

Modules complete in this genome:
  Pyruvate oxidation, pyruvate => acetyl-CoA (M00307)
